NT5074 (franciscozorrilla/melanie_screen_GEMs): Alanine and Aspartate Metabolism
Organism: an organism or community that the file does not name
9 reactions and 13 genes.
The model file names no subsystems; reactions are grouped by the subsystem or pathway that their identifiers have in BiGG, VMH, KEGG or MetaCyc, so a group may be only a fragment of its pathway.

1. Alanine racemase (ALAR), EC 5.1.1.1
   L-Alanine <-> D-Alanine  (cytosol)
   Genes: NZ_CP050956_1_1889

2. L-alanine transaminase (ALATA_L), EC 2.6.1.2
   2-Oxoglutarate + L-Alanine <-> L-Glutamate + Pyruvate  (cytosol)
   Genes: NZ_CP050956_1_404

3. Aspartate transaminase (ASPTA), EC 2.6.1.1
   2-Oxoglutarate + L-Aspartate <-> L-Glutamate + Oxaloacetate  (cytosol)
   Genes: NZ_CP050956_1_1338 or NZ_CP050956_1_2010 or NZ_CP050956_1_2849 or NZ_CP050956_1_3857 or NZ_CP050956_1_3923 or NZ_CP050956_1_404

4. L-asparaginase (ASNNpp), EC 3.5.1.38
   L-Asparagine + H2O -> L-Aspartate + Ammonium  (periplasm)
   Genes: NZ_CP050956_1_2985

5. L-asparaginase (ASNN), EC 3.5.1.38
   L-Asparagine + H2O -> L-Aspartate + Ammonium  (cytosol)
   Genes: NZ_CP050956_1_2927 or NZ_CP050956_1_2985

6. Asparagine synthase (glutamine-hydrolysing) (ASNS1), EC 6.3.5.4
   L-Aspartate + ATP + L-Glutamine + H2O -> AMP + L-Asparagine + L-Glutamate + H+ + Diphosphate  (cytosol)
   Genes: NZ_CP050956_1_2852

7. Asparagine synthetase (ASNS2), EC 6.3.1.1
   L-Aspartate + ATP + Ammonium -> AMP + L-Asparagine + H+ + Diphosphate  (cytosol)
   Genes: NZ_CP050956_1_2237

8. L-aspartate oxidase (ASPO1), EC 1.4.3.2
   L-Aspartate + H2O + O2 -> Hydrogen peroxide + Ammonium + Oxaloacetate  (cytosol)
   Genes: NZ_CP050956_1_1504

9. L-aspartase (ASPT), EC 4.3.1.1
   L-Aspartate -> Fumarate + Ammonium  (cytosol)
   Genes: NZ_CP050956_1_3143

Genes: NZ_CP050956_1_1889, NZ_CP050956_1_404, NZ_CP050956_1_2927, NZ_CP050956_1_2985, NZ_CP050956_1_2852, NZ_CP050956_1_2237, NZ_CP050956_1_1504, NZ_CP050956_1_3143, NZ_CP050956_1_1338, NZ_CP050956_1_2010, NZ_CP050956_1_2849, NZ_CP050956_1_3857, NZ_CP050956_1_3923